Pathway: Pyruvate metabolism - Candidatus Carsonella ruddii (Diaphorina cf. continua)
KEGG pathway crr00620
Organism: Candidatus Carsonella ruddii (Diaphorina cf. continua) (Prokaryotes > Bacteria > other Gammaproteobacteria > Carsonella)
Derived from the reference map by orthology, which does not show that the pathway is active here.
Class: Metabolism > Carbohydrate metabolism

Reactions
  Acetyl-CoA => alpha-Isopropylmalate. alpha-Isopropylmalate + CoA <=> Acetyl-CoA + 3-Methyl-2-oxobutanoic acid + H2O (R01213, EC 2.3.3.13). Catalysed by 2-isopropylmalate synthase: leuA (CRDco_0890).
  (S)-Malate <=> Oxaloacetate. (S)-Malate + FAD <=> Oxaloacetate + FADH2 (R01257, EC 1.1.5.4). Catalysed by malate dehydrogenase (quinone): mqo (CRDco_1200).
